One subsystem of AGORA2 Clostridium clostridioforme 90A1, a genome-scale metabolic model of Clostridium clostridioforme 90A1, version 2.01: 20 reactions and 41 genes.

- S-Adenosyl-L-homocysteine + Water <-> Adenine + S-Ribosyl-L-homocysteine in the cytosol. S-adenosylhomocysteine nucleosidase reversible (EC 3.2.2.9), encoded by (HMPREF1087_RS10435 or HMPREF1087_RS02495) and (HMPREF1087_RS02495 or HMPREF1087_RS10435).
- S-Ribosyl-L-homocysteine -> 4,5-dihydroxy-2,3-pentanedione + L-homocysteine in the cytosol. S-ribosylhomocysteine cleavage enzyme (EC 4.4.1.21), encoded by HMPREF1087_RS21840.
- O-Acetyl-L-homoserine + Reduced thioredoxin + thiosulfate(2-) <-> Acetate + proton + L-homocysteine + Sulfite + Oxidized thioredoxin in the cytosol. O-Acetyl-L-homoserine acetate-lyase (EC 2.5.1.49), encoded by HMPREF1087_RS27165 or HMPREF1087_RS11435 or HMPREF1087_RS03400 or HMPREF1087_RS23110 or HMPREF1087_RS26550.
- O-Acetyl-L-serine + Reduced thioredoxin + thiosulfate(2-) <-> Acetate + L-cysteine + proton + Sulfite + Oxidized thioredoxin in the cytosol. cysteine synthase (Thiosulfate) (EC 2.5.1.47), encoded by HMPREF1087_RS27230 or HMPREF1087_RS23290.
- L-cysteine + Water -> Hydrogen sulfide + Ammonium + Pyruvate in the cytosol. Cysteine Desulfhydrase (EC 4.4.1.1), encoded by HMPREF1087_RS15315 or HMPREF1087_RS26635 or HMPREF1087_RS14865 or HMPREF1087_RS16510.
- O-Acetyl-L-homoserine + Hydrogen sulfide -> Acetate + proton + L-homocysteine in the cytosol. O-acetylhomoserine (thiol)-lyase (EC 2.5.1.49), encoded by 999403.4.4587.peg or 999403.4.4620.peg or 999403.4.5327.peg or 999403.4.5457.peg or 999403.4.6056.peg or 999403.4.747.peg.
- L-homocysteine + L-serine -> L-cystathionine + Water in the cytosol. Cystathionine Beta-Synthase (EC 4.2.1.22), encoded by 999403.4.4626_5.peg or 999403.4.5472_5.peg.
- L-cystathionine + Water -> L-homocysteine + Ammonium + Pyruvate in the cytosol. cystathionine b-lyase (EC 4.4.1.8), encoded by 999403.4.5348_18.peg.
- 5-Methyltetrahydrofolate + L-homocysteine -> proton + L-methionine + 5,6,7,8-Tetrahydrofolate in the cytosol. Methionine Synthase (EC 2.1.1.13), encoded by 999403.4.277.peg.
- ATP + Water + L-methionine -> S-Adenosyl-L-methionine + hydrogenphosphate + Diphosphate in the cytosol. Methionine Adenosyltransferase (EC 2.5.1.6), encoded by HMPREF1087_RS02625 or HMPREF1087_RS26445.
- 3 S-Adenosyl-L-methionine <-> 3 5-Methylthioadenosine + 4 proton + Nicotianamine in the cytosol. S-adenosyl-L-methionine:S-adenosyl-L-methionine 3-amino-3-carboxypropyltransferase, encoded by HMPREF1087_RS27230 or HMPREF1087_RS23290.
- L-Methionine Sulfoxide + Reduced thioredoxin <-> Water + L-methionine + Oxidized thioredoxin in the cytosol. L-methionine-S-oxide reductase, reversible (EC 1.8.4.13, 1.8.4.14), encoded by HMPREF1087_RS00100.
- 3-Sulfolactate <-> proton + Pyruvate + Sulfite in the cytosol. 3-sulfolactate bisulfite-lyase, encoded by HMPREF1087_RS03190 or WP_002564519.1.
- O-Acetyl-L-serine + Hydrogen sulfide -> Acetate + L-cysteine + proton in the cytosol. cysteine synthase (EC 2.5.1.47), encoded by 999403.4.4626_5.peg or 999403.4.5472_5.peg.
- Hydrogen sulfide + O-Succinyl-L-homoserine -> proton + L-homocysteine + Succinate in the cytosol. O-succinylhomoserine lyase (H2S), irreversible (EC 4.2.99.9), encoded by HMPREF1087_RS03400 or HMPREF1087_RS23110 or HMPREF1087_RS11435 or HMPREF1087_RS27165 or HMPREF1087_RS26550.
- 2-Hydroxy-3-keto-5-methylthiopentenyl-1-phosphate -> 2,3-diketo-5-methylthio-1-phosphopentane in the cytosol. 2-Hydroxy-3-keto-5-methylthiopentenyl-1-phosphate isomerase (EC 5.3.2.5), encoded by HMPREF1087_RS18840 or WP_002587489.1.
- L-homoserine + Succinyl-CoA -> Coenzyme A + O-Succinyl-L-homoserine in the cytosol. homoserine O-succinyltransferase (EC 2.3.1.46), encoded by 999403.4.1575.peg.
- 3-Mercaptolactate + Nicotinamide adenine dinucleotide <-> proton + 3-mercaptopyruvate + Nicotinamide adenine dinucleotide - reduced in the cytosol. 3-Mercaptolactate:NAD+ Oxidoreductase (EC 1.1.1.27), encoded by WP_002586331.1 or HMPREF1087_RS12825.
- Acetyl-CoA + L-serine -> O-Acetyl-L-serine + Coenzyme A in the cytosol. Serine acetyltransferase (EC 2.3.1.30), encoded by 999403.4.2563_4.peg or 999403.4.3108_1.peg or 999403.4.5190_4.peg or 999403.4.5676_4.peg.
- L-serine -> Ammonium + Pyruvate in the cytosol. L-Serine Ammonia-Lyase Ec:4.3.1.17, encoded by (HMPREF1087_RS06720 or HMPREF1087_RS10795) and HMPREF1087_RS06725.

Genes: HMPREF1087_RS10435, HMPREF1087_RS02495, 999403.4.4587.peg, 999403.4.4620.peg, 999403.4.5327.peg, 999403.4.5457.peg, 999403.4.6056.peg, 999403.4.747.peg, HMPREF1087_RS27165, HMPREF1087_RS11435, HMPREF1087_RS03400, HMPREF1087_RS23110, HMPREF1087_RS26550, HMPREF1087_RS27230, HMPREF1087_RS23290, HMPREF1087_RS15315, HMPREF1087_RS26635, HMPREF1087_RS14865, HMPREF1087_RS16510, 999403.4.4626_5.peg, 999403.4.5472_5.peg, 999403.4.5348_18.peg, HMPREF1087_RS18840, WP_002587489.1, 999403.4.1575.peg, WP_002586331.1, HMPREF1087_RS12825, HMPREF1087_RS02625, HMPREF1087_RS26445, 999403.4.277.peg, HMPREF1087_RS00100, HMPREF1087_RS21840, 999403.4.2563_4.peg, 999403.4.3108_1.peg, 999403.4.5190_4.peg, 999403.4.5676_4.peg, HMPREF1087_RS03190, WP_002564519.1, HMPREF1087_RS06720, HMPREF1087_RS10795, HMPREF1087_RS06725

Subsystem: Methionine and cysteine metabolism